One subsystem of ECOR38_model (tsuruubi/ECORMA), a genome-scale metabolic model of an organism or community that the file does not name: 272 reactions and 15 genes (part 1 of 2).
The model file names no subsystems; reactions are grouped by the subsystem or pathway that their identifiers have in BiGG, VMH, KEGG or MetaCyc, so a group may be only a fragment of its pathway.

1. (R)-Propane-1,2-diol transport via diffusion (extracellular to periplasm)
   (R)-Propane-1,2-diol [extracellular space] <=> (R)-Propane-1,2-diol [periplasm]
   Genes: ECOR38_cds_0011 or ECOR38_cds_0630 or ECOR38_cds_1663 or ECOR38_cds_1979 or ECOR38_cds_2391 or ECOR38_cds_3482

2. (S)-Propane-1,2-diol transport via diffusion (extracellular to periplasm)
   (S)-Propane-1,2-diol [extracellular space] <=> (S)-Propane-1,2-diol [periplasm]
   Genes: ECOR38_cds_0011 or ECOR38_cds_0630 or ECOR38_cds_1663 or ECOR38_cds_1979 or ECOR38_cds_2391 or ECOR38_cds_3482

3. 23cAMP transport via diffusion (extracellular to periplasm)
   2',3'-Cyclic AMP [extracellular space] <=> 2',3'-Cyclic AMP [periplasm]
   Genes: ECOR38_cds_0011 or ECOR38_cds_0630 or ECOR38_cds_1663 or ECOR38_cds_1979 or ECOR38_cds_2391 or ECOR38_cds_3482

4. 23cCMP transport via diffusion (extracellular to periplasm)
   2',3'-Cyclic CMP [extracellular space] <=> 2',3'-Cyclic CMP [periplasm]
   Genes: ECOR38_cds_0011 or ECOR38_cds_0630 or ECOR38_cds_1663 or ECOR38_cds_1979 or ECOR38_cds_2391 or ECOR38_cds_3482

5. 23cGMP transport via diffusion (extracellular to periplasm)
   2',3'-Cyclic GMP [extracellular space] <=> 2',3'-Cyclic GMP [periplasm]
   Genes: ECOR38_cds_0011 or ECOR38_cds_0630 or ECOR38_cds_1663 or ECOR38_cds_1979 or ECOR38_cds_2391 or ECOR38_cds_3482

6. 23cUMP transport via diffusion (extracellular to periplasm)
   2',3'-Cyclic UMP [extracellular space] <=> 2',3'-Cyclic UMP [periplasm]
   Genes: ECOR38_cds_0011 or ECOR38_cds_0630 or ECOR38_cds_1663 or ECOR38_cds_1979 or ECOR38_cds_2391 or ECOR38_cds_3482

7. 2,3-diaminopropionate transport via diffusion
   2,3-diaminopropionate [extracellular space] <=> 2,3-diaminopropionate [periplasm]
   Genes: ECOR38_cds_0011 or ECOR38_cds_0630 or ECOR38_cds_1663 or ECOR38_cds_1979 or ECOR38_cds_2391 or ECOR38_cds_3482

8. Meso-2,6-Diaminoheptanedioate transport via diffusion (extracellular to periplasm)
   Meso-2,6-Diaminoheptanedioate [extracellular space] <=> Meso-2,6-Diaminoheptanedioate [periplasm]
   Genes: ECOR38_cds_0011 or ECOR38_cds_0630 or ECOR38_cds_1663 or ECOR38_cds_1979 or ECOR38_cds_2391 or ECOR38_cds_3482

9. D Glycerate 2 phosphate transport via diffusion extracellular to periplasm
   D-Glycerate 2-phosphate [extracellular space] <=> D-Glycerate 2-phosphate [periplasm]
   Genes: ECOR38_cds_0011 or ECOR38_cds_1663 or ECOR38_cds_1979 or ECOR38_cds_2391 or ECOR38_cds_3482

10. Dihydroxyphenylacetaldehyde transport via diffusion (extracellular to periplasm)
   3,4-Dihydroxyphenylacetaldehyde [extracellular space] <=> 3,4-Dihydroxyphenylacetaldehyde [periplasm]
   Genes: ECOR38_cds_0011 or ECOR38_cds_0630 or ECOR38_cds_1663 or ECOR38_cds_1979 or ECOR38_cds_2391 or ECOR38_cds_3482

11. 3AMP transport via diffusion (extracellular to periplasm)
   3 AMP [extracellular space] <=> 3 AMP [periplasm]
   Genes: ECOR38_cds_0011 or ECOR38_cds_0630 or ECOR38_cds_1663 or ECOR38_cds_1979 or ECOR38_cds_2391 or ECOR38_cds_3482

12. 3CMP transport via diffusion (extracellular to periplasm)
   3 CMP [extracellular space] <=> 3 CMP [periplasm]
   Genes: ECOR38_cds_0011 or ECOR38_cds_0630 or ECOR38_cds_1663 or ECOR38_cds_1979 or ECOR38_cds_2391 or ECOR38_cds_3482

13. 3GMP transport via diffusion (extracellular to periplasm)
   Guanosine 3 phosphate [extracellular space] <=> Guanosine 3 phosphate [periplasm]
   Genes: ECOR38_cds_0011 or ECOR38_cds_0630 or ECOR38_cds_1663 or ECOR38_cds_1979 or ECOR38_cds_2391 or ECOR38_cds_3482

14. LalaDgluMdap (tripeptide) transport via diffusion (extracellular to periplasm)
   L-alanine-D-glutamate-meso-2,6-diaminoheptanedioate [extracellular space] <=> L-alanine-D-glutamate-meso-2,6-diaminoheptanedioate [periplasm]
   Genes: ECOR38_cds_0011 or ECOR38_cds_0630 or ECOR38_cds_1663 or ECOR38_cds_1979 or ECOR38_cds_2391 or ECOR38_cds_3482

15. 3 Phospho D glycerate transport via diffusion extracellular to periplasm
   3-Phospho-D-glycerate [extracellular space] <=> 3-Phospho-D-glycerate [periplasm]
   Genes: ECOR38_cds_0011 or ECOR38_cds_1663 or ECOR38_cds_1979 or ECOR38_cds_2391 or ECOR38_cds_3482

16. 3UMP transport via diffusion (extracellular to periplasm)
   3 UMP [extracellular space] <=> 3 UMP [periplasm]
   Genes: ECOR38_cds_0011 or ECOR38_cds_0630 or ECOR38_cds_1663 or ECOR38_cds_1979 or ECOR38_cds_2391 or ECOR38_cds_3482

17. 4-hydroxyphenylacetaldehyde transport via diffusion (extracellular to periplasm)
   4-Hydroxyphenylacetaldehyde [extracellular space] <=> 4-Hydroxyphenylacetaldehyde [periplasm]
   Genes: ECOR38_cds_0011 or ECOR38_cds_0630 or ECOR38_cds_1663 or ECOR38_cds_1979 or ECOR38_cds_2391 or ECOR38_cds_3482

18. LalaDgluMdapDala (pentapeptide) transport via diffusion (extracellular to periplasm)
   L-alanine-D-glutamate-meso-2,6-diaminoheptanedioate-D-alanine [extracellular space] <=> L-alanine-D-glutamate-meso-2,6-diaminoheptanedioate-D-alanine [periplasm]
   Genes: ECOR38_cds_0011 or ECOR38_cds_0630 or ECOR38_cds_1663 or ECOR38_cds_1979 or ECOR38_cds_2391 or ECOR38_cds_3482

19. 5-Dehydro-D-gluconate transport via diffusion (extracellular to periplasm)
   5-Dehydro-D-gluconate [extracellular space] <=> 5-Dehydro-D-gluconate [periplasm]
   Genes: ECOR38_cds_0011 or ECOR38_cds_0630 or ECOR38_cds_1663 or ECOR38_cds_1979 or ECOR38_cds_2391 or ECOR38_cds_3482

20. 4-aminobutyrate transport via diffusion (extracellular to periplasm)
   4-Aminobutanoate [extracellular space] <=> 4-Aminobutanoate [periplasm]
   Genes: ECOR38_cds_0011 or ECOR38_cds_0630 or ECOR38_cds_1663 or ECOR38_cds_1979 or ECOR38_cds_2391 or ECOR38_cds_3482

21. Acetoacetate transport via diffusion (extracellular to periplasm)
   Acetoacetate [extracellular space] <=> Acetoacetate [periplasm]
   Genes: ECOR38_cds_0011 or ECOR38_cds_0630 or ECOR38_cds_1663 or ECOR38_cds_1979 or ECOR38_cds_2391 or ECOR38_cds_3482

22. Acetaldehyde transport via diffusion (extracellular to periplasm)
   Acetaldehyde [extracellular space] <=> Acetaldehyde [periplasm]
   Genes: ECOR38_cds_0011 or ECOR38_cds_0630 or ECOR38_cds_1663 or ECOR38_cds_1979 or ECOR38_cds_2391 or ECOR38_cds_3482

23. N-acetyl-D-galactosamine 1-phosphate transport via diffusion (extracellular to periplasm)
   N-Acetyl-D-galactosamine 1-phosphate [extracellular space] <=> N-Acetyl-D-galactosamine 1-phosphate [periplasm]
   Genes: ECOR38_cds_0011 or ECOR38_cds_0630 or ECOR38_cds_1663 or ECOR38_cds_1979 or ECOR38_cds_2391 or ECOR38_cds_3482

24. N-acetyl-D-glucosamine 1-phosphate transport via diffusion (extracellular to periplasm)
   N-Acetyl-D-glucosamine 1-phosphate [extracellular space] <=> N-Acetyl-D-glucosamine 1-phosphate [periplasm]
   Genes: ECOR38_cds_0011 or ECOR38_cds_0630 or ECOR38_cds_1663 or ECOR38_cds_1979 or ECOR38_cds_2391 or ECOR38_cds_3482

25. N-Acetyl-D-glucosamine transport via diffusion (extracellular to periplasm)
   N-Acetyl-D-glucosamine [extracellular space] <=> N-Acetyl-D-glucosamine [periplasm]
   Genes: ECOR38_cds_0011 or ECOR38_cds_0630 or ECOR38_cds_1663 or ECOR38_cds_1979 or ECOR38_cds_2391 or ECOR38_cds_3482

26. N-acetyl-D-mannosamine transport via diffusion (extracellular to periplasm)
   N-Acetyl-D-mannosamine [extracellular space] <=> N-Acetyl-D-mannosamine [periplasm]
   Genes: ECOR38_cds_0011 or ECOR38_cds_0630 or ECOR38_cds_1663 or ECOR38_cds_1979 or ECOR38_cds_2391 or ECOR38_cds_3482

27. N-acetylmuramate transport via diffusion (extracellular to periplasm)
   N-Acetylmuramate [extracellular space] => N-Acetylmuramate [periplasm]
   Genes: ECOR38_cds_0011 or ECOR38_cds_0630 or ECOR38_cds_1663 or ECOR38_cds_1979 or ECOR38_cds_2391 or ECOR38_cds_3482

28. Cisaconitat transport via diffusion extracellular to periplasm
   Cis-Aconitate [extracellular space] <=> Cis-Aconitate [periplasm]
   Genes: ECOR38_cds_0011 or ECOR38_cds_1663 or ECOR38_cds_1979 or ECOR38_cds_2391 or ECOR38_cds_3482

29. O-Acetyl-L-serine transport via diffusion (extracellular to periplasm)
   O-Acetyl-L-serine [extracellular space] <=> O-Acetyl-L-serine [periplasm]
   Genes: ECOR38_cds_0011 or ECOR38_cds_0630 or ECOR38_cds_1663 or ECOR38_cds_1979 or ECOR38_cds_2391 or ECOR38_cds_3482

30. Acetate transport via diffusion (extracellular to periplasm)
   Acetate [extracellular space] <=> Acetate [periplasm]
   Genes: ECOR38_cds_0011 or ECOR38_cds_0630 or ECOR38_cds_1663 or ECOR38_cds_1979 or ECOR38_cds_2391 or ECOR38_cds_2703 or ECOR38_cds_3482 or ECOR38_cds_3786

31. Adenine transport via diffusion (extracellular to periplasm)
   Adenine [extracellular space] <=> Adenine [periplasm]
   Genes: ECOR38_cds_0011 or ECOR38_cds_0630 or ECOR38_cds_1663 or ECOR38_cds_1979 or ECOR38_cds_2391 or ECOR38_cds_3482

32. AEP transport via diffusion extracellular to periplasm
   2-Aminoethylphosphonate [extracellular space] <=> 2-Aminoethylphosphonate [periplasm]
   Genes: ECOR38_cds_0011 or ECOR38_cds_1663 or ECOR38_cds_1979 or ECOR38_cds_2391 or ECOR38_cds_3482

33. Agmatine transport via diffusion (extracellular to periplasm)
   Agmatine [extracellular space] <=> Agmatine [periplasm]
   Genes: ECOR38_cds_0011 or ECOR38_cds_0630 or ECOR38_cds_1663 or ECOR38_cds_1979 or ECOR38_cds_2391 or ECOR38_cds_3482

34. Alpha-ketoglutarate transport via diffusion (extracellular to periplasm)
   2-Oxoglutarate [extracellular space] <=> 2-Oxoglutarate [periplasm]
   Genes: ECOR38_cds_0011 or ECOR38_cds_0630 or ECOR38_cds_1663 or ECOR38_cds_1979 or ECOR38_cds_2391 or ECOR38_cds_3482

35. D-alanyl-D-alanine (DalaDala) transport via diffusion (extracellular to periplasm)
   D-Alanyl-D-alanine [extracellular space] <=> D-Alanyl-D-alanine [periplasm]
   Genes: ECOR38_cds_0011 or ECOR38_cds_0630 or ECOR38_cds_1663 or ECOR38_cds_1979 or ECOR38_cds_2391 or ECOR38_cds_3482

36. L-alanine transport via diffusion (extracellular to periplasm)
   L-Alanine [extracellular space] <=> L-Alanine [periplasm]
   Genes: ECOR38_cds_0011 or ECOR38_cds_0630 or ECOR38_cds_1663 or ECOR38_cds_1979 or ECOR38_cds_2391 or ECOR38_cds_3482

37. Allantoin transport via diffusion (extracellular to periplasm)
   Allantoin [extracellular space] <=> Allantoin [periplasm]
   Genes: ECOR38_cds_0011 or ECOR38_cds_0630 or ECOR38_cds_1663 or ECOR38_cds_1979 or ECOR38_cds_2391 or ECOR38_cds_3482

38. Allose transport via diffusion (extracellular to periplasm)
   D-Allose [extracellular space] <=> D-Allose [periplasm]
   Genes: ECOR38_cds_0011 or ECOR38_cds_0630 or ECOR38_cds_1663 or ECOR38_cds_1979 or ECOR38_cds_2391 or ECOR38_cds_3482

39. AMP transport via diffusion (extracellular to periplasm)
   AMP [extracellular space] <=> AMP [periplasm]
   Genes: ECOR38_cds_0011 or ECOR38_cds_0630 or ECOR38_cds_1663 or ECOR38_cds_1979 or ECOR38_cds_2391 or ECOR38_cds_3482

40. GlcNAc-anhMurNAc transport via diffusion (extracellular to periplasm)
   N-Acetyl-D-glucosamine(anhydrous)N-Acetylmuramic acid [extracellular space] <=> N-Acetyl-D-glucosamine(anhydrous)N-Acetylmuramic acid [periplasm]
   Genes: ECOR38_cds_0011 or ECOR38_cds_0630 or ECOR38_cds_1663 or ECOR38_cds_1979 or ECOR38_cds_2391 or ECOR38_cds_3482

41. Arbutin transport via diffusion (extracellular to periplasm)
   Arbutin [extracellular space] => Arbutin [periplasm]
   Genes: ECOR38_cds_0630 or ECOR38_cds_1663 or ECOR38_cds_1979 or ECOR38_cds_2391

42. L-arabinose transport via diffusion (extracellular to periplasm)
   L-Arabinose [extracellular space] <=> L-Arabinose [periplasm]
   Genes: ECOR38_cds_0011 or ECOR38_cds_0630 or ECOR38_cds_1663 or ECOR38_cds_1979 or ECOR38_cds_2391 or ECOR38_cds_3482

43. L-arginine transport via diffusion (extracellular to periplasm)
   L-Arginine [extracellular space] <=> L-Arginine [periplasm]
   Genes: ECOR38_cds_0011 or ECOR38_cds_0630 or ECOR38_cds_1663 or ECOR38_cds_1979 or ECOR38_cds_2391 or ECOR38_cds_3482

44. L-ascorbate transport via diffusion (extracellular to periplasm)
   L-Ascorbate [extracellular space] <=> L-Ascorbate [periplasm]
   Genes: ECOR38_cds_0011 or ECOR38_cds_0630 or ECOR38_cds_1663 or ECOR38_cds_1979 or ECOR38_cds_2391 or ECOR38_cds_3482

45. L-asparagine transport via diffusion (extracellular to periplasm)
   L-Asparagine [extracellular space] <=> L-Asparagine [periplasm]
   Genes: ECOR38_cds_0011 or ECOR38_cds_0630 or ECOR38_cds_1663 or ECOR38_cds_1979 or ECOR38_cds_2391 or ECOR38_cds_3482

46. Arsenite transport via diffusion (extracellular to periplasm)
   Arsenite [extracellular space] <=> Arsenite [periplasm]
   Genes: ECOR38_cds_0011 or ECOR38_cds_0630 or ECOR38_cds_1663 or ECOR38_cds_1979 or ECOR38_cds_2391 or ECOR38_cds_3482

47. L-aspartate transport via diffusion (extracellular to periplasm)
   L-Aspartate [extracellular space] <=> L-Aspartate [periplasm]
   Genes: ECOR38_cds_0011 or ECOR38_cds_0630 or ECOR38_cds_1663 or ECOR38_cds_1979 or ECOR38_cds_2391 or ECOR38_cds_3482

48. Beta-alanine transport via diffusion (extracellular to periplasm)
   Beta-Alanine [extracellular space] <=> Beta-Alanine [periplasm]
   Genes: ECOR38_cds_0011 or ECOR38_cds_0630 or ECOR38_cds_1663 or ECOR38_cds_1979 or ECOR38_cds_2391 or ECOR38_cds_3482

49. Butanesulfonate transport via diffusion (extracellular to periplasm)
   Butanesulfonate [extracellular space] <=> Butanesulfonate [periplasm]
   Genes: ECOR38_cds_0011 or ECOR38_cds_0630 or ECOR38_cds_1663 or ECOR38_cds_1979 or ECOR38_cds_2391 or ECOR38_cds_2703 or ECOR38_cds_3482 or ECOR38_cds_3786

50. Butyrate transport via diffusion (extracellular to periplasm)
   Butyrate (n-C4:0) [extracellular space] <=> Butyrate (n-C4:0) [periplasm]
   Genes: ECOR38_cds_0011 or ECOR38_cds_0630 or ECOR38_cds_1663 or ECOR38_cds_1979 or ECOR38_cds_2391 or ECOR38_cds_2703 or ECOR38_cds_3482 or ECOR38_cds_3786

51. Calcium (Ca+2) transport via diffusion (extracellular to periplasm), EC 3.6.3.8
   Calcium [extracellular space] <=> Calcium [periplasm]
   Genes: ECOR38_cds_0011 or ECOR38_cds_0630 or ECOR38_cds_1663 or ECOR38_cds_1979 or ECOR38_cds_2391 or ECOR38_cds_2703 or ECOR38_cds_3482 or ECOR38_cds_3786

52. Cadmium (Cd+2) transport via diffusion (extracellular to periplasm)
   Cadmium [extracellular space] <=> Cadmium [periplasm]
   Genes: ECOR38_cds_0011 or ECOR38_cds_0630 or ECOR38_cds_1663 or ECOR38_cds_1979 or ECOR38_cds_2391 or ECOR38_cds_2703 or ECOR38_cds_3482 or ECOR38_cds_3786

53. L-Cysteinylglycine transport via diffusion (extracellular to periplasm)
   Cys Gly [extracellular space] <=> Cys Gly [periplasm]
   Genes: ECOR38_cds_0011 or ECOR38_cds_0630 or ECOR38_cds_1663 or ECOR38_cds_1979 or ECOR38_cds_2391 or ECOR38_cds_3482

54. Choline transport via diffusion (extracellular to periplasm)
   Choline [extracellular space] <=> Choline [periplasm]
   Genes: ECOR38_cds_0011 or ECOR38_cds_0630 or ECOR38_cds_1663 or ECOR38_cds_1979 or ECOR38_cds_2391 or ECOR38_cds_3482

55. Chitobiose transport via diffusion (extracellular to periplasm)
   N,N'-diacetylchitobiose [extracellular space] <=> N,N'-diacetylchitobiose [periplasm]
   Genes: ECOR38_cds_0630 or ECOR38_cds_0732 or ECOR38_cds_1663 or ECOR38_cds_1979 or ECOR38_cds_2391

56. Citrate transport via diffusion (extracellular to periplasm)
   Citrate [extracellular space] <=> Citrate [periplasm]
   Genes: ECOR38_cds_0011 or ECOR38_cds_0630 or ECOR38_cds_1663 or ECOR38_cds_1979 or ECOR38_cds_2391 or ECOR38_cds_3482

57. Cellobiose transport transport via diffusion extracellular to periplasm
   Cellobiose [extracellular space] <=> Cellobiose [periplasm]
   Genes: ECOR38_cds_0630 or ECOR38_cds_1663 or ECOR38_cds_1979 or ECOR38_cds_2391

58. Chloride (Cl-1) transport via diffusion (extracellular to periplasm)
   Chloride [extracellular space] <=> Chloride [periplasm]
   Genes: ECOR38_cds_0011 or ECOR38_cds_0630 or ECOR38_cds_1663 or ECOR38_cds_1979 or ECOR38_cds_2391 or ECOR38_cds_2703 or ECOR38_cds_3482 or ECOR38_cds_3786

59. CMP transport via diffusion (extracellular to periplasm)
   CMP [extracellular space] <=> CMP [periplasm]
   Genes: ECOR38_cds_0011 or ECOR38_cds_0630 or ECOR38_cds_1663 or ECOR38_cds_1979 or ECOR38_cds_2391 or ECOR38_cds_3482

60. Chloramphenicol transport via diffusion (extracellular to periplasm)
   Chloramphenicol [extracellular space] <=> Chloramphenicol [periplasm]
   Genes: ECOR38_cds_0630 or ECOR38_cds_1663 or ECOR38_cds_1979 or ECOR38_cds_2391

61. CO2 transport via diffusion (extracellular to periplasm)
   CO2 [extracellular space] <=> CO2 [periplasm]
   Genes: ECOR38_cds_0011 or ECOR38_cds_0630 or ECOR38_cds_1663 or ECOR38_cds_1979 or ECOR38_cds_2391 or ECOR38_cds_2703 or ECOR38_cds_3482 or ECOR38_cds_3786 (can also be spontaneous)

62. Cobalt (Co+2) transport via diffusion (extracellular to periplasm)
   Co2+ [extracellular space] <=> Co2+ [periplasm]
   Genes: ECOR38_cds_0011 or ECOR38_cds_0630 or ECOR38_cds_1663 or ECOR38_cds_1979 or ECOR38_cds_2391 or ECOR38_cds_2703 or ECOR38_cds_3482 or ECOR38_cds_3786

63. L-carnitine transport via diffusion (extracellular to periplasm)
   L-Carnitine [extracellular space] <=> L-Carnitine [periplasm]
   Genes: ECOR38_cds_0011 or ECOR38_cds_0630 or ECOR38_cds_1663 or ECOR38_cds_1979 or ECOR38_cds_2391 or ECOR38_cds_3482

64. Cytosine transport via diffusion (extracellular to periplasm)
   Cytosine [extracellular space] <=> Cytosine [periplasm]
   Genes: ECOR38_cds_0011 or ECOR38_cds_0630 or ECOR38_cds_1663 or ECOR38_cds_1979 or ECOR38_cds_2391 or ECOR38_cds_3482

65. Copper (Cu+2) transport via diffusion (extracellular to periplasm)
   Copper [extracellular space] <=> Copper [periplasm]
   Genes: ECOR38_cds_0011 or ECOR38_cds_0630 or ECOR38_cds_1663 or ECOR38_cds_1979 or ECOR38_cds_2391 or ECOR38_cds_2703 or ECOR38_cds_3482 or ECOR38_cds_3786

66. Copper (Cu+1) transport via diffusion (extracellular to periplasm)
   Cu+ [extracellular space] <=> Cu+ [periplasm]
   Genes: ECOR38_cds_0011 or ECOR38_cds_0630 or ECOR38_cds_1663 or ECOR38_cds_1979 or ECOR38_cds_2391 or ECOR38_cds_2703 or ECOR38_cds_3482 or ECOR38_cds_3786

67. Cyanide transport via diffusion (extracellular to periplasm)
   Hydrogen cyanide [extracellular space] <=> Hydrogen cyanide [periplasm]
   Genes: ECOR38_cds_0011 or ECOR38_cds_0630 or ECOR38_cds_1663 or ECOR38_cds_1979 or ECOR38_cds_2391 or ECOR38_cds_3482

68. Cyanate transport via diffusion (extracellular to periplasm)
   Cyanate [extracellular space] <=> Cyanate [periplasm]
   Genes: ECOR38_cds_0011 or ECOR38_cds_0630 or ECOR38_cds_1663 or ECOR38_cds_1979 or ECOR38_cds_2391 or ECOR38_cds_3482

69. L-cysteine transport via diffusion (extracellular to periplasm)
   L-Cysteine [extracellular space] <=> L-Cysteine [periplasm]
   Genes: ECOR38_cds_0011 or ECOR38_cds_0630 or ECOR38_cds_1663 or ECOR38_cds_1979 or ECOR38_cds_2391 or ECOR38_cds_3482

70. Cytidine transport via diffusion (extracellular to periplasm)
   Cytidine [extracellular space] <=> Cytidine [periplasm]
   Genes: ECOR38_cds_0011 or ECOR38_cds_0630 or ECOR38_cds_1663 or ECOR38_cds_1979 or ECOR38_cds_2391 or ECOR38_cds_3482

71. D-Alanine transport via diffusion (extracellular to periplasm)
   D-Alanine [extracellular space] <=> D-Alanine [periplasm]
   Genes: ECOR38_cds_0011 or ECOR38_cds_0630 or ECOR38_cds_1663 or ECOR38_cds_1979 or ECOR38_cds_2391 or ECOR38_cds_3482

72. DAMP transport via diffusion (extracellular to periplasm)
   DAMP [extracellular space] <=> DAMP [periplasm]
   Genes: ECOR38_cds_0011 or ECOR38_cds_0630 or ECOR38_cds_1663 or ECOR38_cds_1979 or ECOR38_cds_2391 or ECOR38_cds_3482

73. 1,5-Diaminopentane transport via diffusion (extracellular to periplasm)
   1,5-Diaminopentane [extracellular space] <=> 1,5-Diaminopentane [periplasm]
   Genes: ECOR38_cds_0011 or ECOR38_cds_0630 or ECOR38_cds_1663 or ECOR38_cds_1979 or ECOR38_cds_2391 or ECOR38_cds_3482

74. D-arabinose transport via diffusion (extracellular to periplasm)
   D Arabinose [extracellular space] <=> D Arabinose [periplasm]
   Genes: ECOR38_cds_0630 or ECOR38_cds_1663 or ECOR38_cds_1979 or ECOR38_cds_2391

75. Decanoate transport via diffusion (extracellular to periplasm)
   Decanoate (n-C10:0) [extracellular space] <=> Decanoate (n-C10:0) [periplasm]
   Genes: ECOR38_cds_0011 or ECOR38_cds_0630 or ECOR38_cds_1663 or ECOR38_cds_1979 or ECOR38_cds_2391 or ECOR38_cds_3482

76. DCMP transport via diffusion (extracellular to periplasm)
   DCMP [extracellular space] <=> DCMP [periplasm]
   Genes: ECOR38_cds_0011 or ECOR38_cds_0630 or ECOR38_cds_1663 or ECOR38_cds_1979 or ECOR38_cds_2391 or ECOR38_cds_3482

77. 2-dehydro-3-deoxy-D-gluconate transport via diffusion (extracellular to periplasm)
   2-Dehydro-3-deoxy-D-gluconate [extracellular space] <=> 2-Dehydro-3-deoxy-D-gluconate [periplasm]
   Genes: ECOR38_cds_0011 or ECOR38_cds_0630 or ECOR38_cds_1663 or ECOR38_cds_1979 or ECOR38_cds_2391 or ECOR38_cds_3482

78. DGMP transport via diffusion (extracellular to periplasm)
   DGMP [extracellular space] <=> DGMP [periplasm]
   Genes: ECOR38_cds_0011 or ECOR38_cds_0630 or ECOR38_cds_1663 or ECOR38_cds_1979 or ECOR38_cds_2391 or ECOR38_cds_3482

79. Deoxyguanosine transport via diffusion (extracellular to periplasm)
   Deoxyguanosine [extracellular space] <=> Deoxyguanosine [periplasm]
   Genes: ECOR38_cds_0011 or ECOR38_cds_0630 or ECOR38_cds_1663 or ECOR38_cds_1979 or ECOR38_cds_2391 or ECOR38_cds_3482

80. Dihydroxyacetone transport via diffusion (extracellular to periplasm)
   Dihydroxyacetone [extracellular space] <=> Dihydroxyacetone [periplasm]
   Genes: ECOR38_cds_0011 or ECOR38_cds_0630 or ECOR38_cds_1663 or ECOR38_cds_1979 or ECOR38_cds_2391 or ECOR38_cds_3482

81. DIMP transport via diffusion (extracellular to periplasm)
   DIMP C10H12N4O7P [extracellular space] <=> DIMP C10H12N4O7P [periplasm]
   Genes: ECOR38_cds_0011 or ECOR38_cds_0630 or ECOR38_cds_1663 or ECOR38_cds_1979 or ECOR38_cds_2391 or ECOR38_cds_3482

82. Deoxyinosine transport via diffusion (extracellular to periplasm)
   Deoxyinosine [extracellular space] <=> Deoxyinosine [periplasm]
   Genes: ECOR38_cds_0011 or ECOR38_cds_0630 or ECOR38_cds_1663 or ECOR38_cds_1979 or ECOR38_cds_2391 or ECOR38_cds_3482

83. Dimethyl sulfoxide transport via diffusion (extracellular to periplasm)
   Dimethyl sulfoxide [extracellular space] <=> Dimethyl sulfoxide [periplasm]
   Genes: ECOR38_cds_0011 or ECOR38_cds_0630 or ECOR38_cds_1663 or ECOR38_cds_1979 or ECOR38_cds_2391 or ECOR38_cds_3482

84. Dimethyl sulfide transport via diffusion (extracellular to periplasm)
   Dimethyl sulfide [extracellular space] <=> Dimethyl sulfide [periplasm]
   Genes: ECOR38_cds_0011 or ECOR38_cds_0630 or ECOR38_cds_1663 or ECOR38_cds_1979 or ECOR38_cds_2391 or ECOR38_cds_3482

85. Dopamine transport via diffusion (extracellular to periplasm)
   Dopamine [extracellular space] <=> Dopamine [periplasm]
   Genes: ECOR38_cds_0011 or ECOR38_cds_0630 or ECOR38_cds_1663 or ECOR38_cds_1979 or ECOR38_cds_2391 or ECOR38_cds_3482

86. Doxorubicin transport via diffusion (extracellular to periplasm)
   Doxorubicin [extracellular space] <=> Doxorubicin [periplasm]
   Genes: ECOR38_cds_0630 or ECOR38_cds_1663 or ECOR38_cds_1979 or ECOR38_cds_2391

87. Deoxyribose transport via diffusion extracellular to periplasm
   Deoxyribose [extracellular space] <=> Deoxyribose [periplasm]
   Genes: ECOR38_cds_0011 or ECOR38_cds_1663 or ECOR38_cds_1979 or ECOR38_cds_2391 or ECOR38_cds_3482

88. D-serine transport via diffusion (extracellular to periplasm)
   D-Serine [extracellular space] <=> D-Serine [periplasm]
   Genes: ECOR38_cds_0011 or ECOR38_cds_0630 or ECOR38_cds_1663 or ECOR38_cds_1979 or ECOR38_cds_2391 or ECOR38_cds_3482

89. DTMP transport via diffusion (extracellular to periplasm)
   DTMP [extracellular space] <=> DTMP [periplasm]
   Genes: ECOR38_cds_0011 or ECOR38_cds_0630 or ECOR38_cds_1663 or ECOR38_cds_1979 or ECOR38_cds_2391 or ECOR38_cds_3482

90. DUMP transport via diffusion (extracellular to periplasm)
   DUMP [extracellular space] <=> DUMP [periplasm]
   Genes: ECOR38_cds_0011 or ECOR38_cds_0630 or ECOR38_cds_1663 or ECOR38_cds_1979 or ECOR38_cds_2391 or ECOR38_cds_3482

91. D-lactate transport via diffusion (extracellular to periplasm)
   D-Lactate [extracellular space] <=> D-Lactate [periplasm]
   Genes: ECOR38_cds_0011 or ECOR38_cds_0630 or ECOR38_cds_1663 or ECOR38_cds_1979 or ECOR38_cds_2391 or ECOR38_cds_3482

92. Ethanolamine transport via diffusion (extracellular)
   Ethanolamine [extracellular space] <=> Ethanolamine [periplasm]
   Genes: ECOR38_cds_0011 or ECOR38_cds_0630 or ECOR38_cds_1663 or ECOR38_cds_1979 or ECOR38_cds_2391 or ECOR38_cds_3482

93. Ethanesulfonate transport via diffusion (extracellular to periplasm)
   Ethanesulfonate [extracellular space] <=> Ethanesulfonate [periplasm]
   Genes: ECOR38_cds_0011 or ECOR38_cds_0630 or ECOR38_cds_1663 or ECOR38_cds_1979 or ECOR38_cds_2391 or ECOR38_cds_2703 or ECOR38_cds_3482 or ECOR38_cds_3786

94. Ethanol transport via diffusion (extracellular to periplasm)
   Ethanol [extracellular space] <=> Ethanol [periplasm]
   Genes: ECOR38_cds_0011 or ECOR38_cds_0630 or ECOR38_cds_1663 or ECOR38_cds_1979 or ECOR38_cds_2391 or ECOR38_cds_2703 or ECOR38_cds_3482 or ECOR38_cds_3786

95. Fructose 6-phosphate transport via diffusion (extracellular to periplasm)
   D-Fructose 6-phosphate [extracellular space] <=> D-Fructose 6-phosphate [periplasm]
   Genes: ECOR38_cds_0011 or ECOR38_cds_0630 or ECOR38_cds_1663 or ECOR38_cds_1979 or ECOR38_cds_2391 or ECOR38_cds_3482

96. Formaldehyde transport via diffusion (extracellular to periplasm)
   Formaldehyde [extracellular space] <=> Formaldehyde [periplasm]
   Genes: ECOR38_cds_0011 or ECOR38_cds_0630 or ECOR38_cds_1663 or ECOR38_cds_1979 or ECOR38_cds_2391 or ECOR38_cds_3482

97. Iron (II) transport via diffusion (extracellular to periplasm)
   Fe2+ [extracellular space] <=> Fe2+ [periplasm]
   Genes: ECOR38_cds_0011 or ECOR38_cds_0630 or ECOR38_cds_1663 or ECOR38_cds_1979 or ECOR38_cds_2391 or ECOR38_cds_2703 or ECOR38_cds_2851 or ECOR38_cds_3482 or ECOR38_cds_3786

98. Iron (III) transport via diffusion (extracellular to periplasm)
   Iron (Fe3+) [extracellular space] <=> Iron (Fe3+) [periplasm]
   Genes: ECOR38_cds_0011 or ECOR38_cds_0630 or ECOR38_cds_1663 or ECOR38_cds_1979 or ECOR38_cds_2391 or ECOR38_cds_2703 or ECOR38_cds_3482 or ECOR38_cds_3786

99. Formamide transport via diffusion extracellular to periplasm
   Formamide [extracellular space] <=> Formamide [periplasm]
   Genes: ECOR38_cds_0011 or ECOR38_cds_1663 or ECOR38_cds_1979 or ECOR38_cds_2391 or ECOR38_cds_3482

100. Formate transport via diffusion (extracellular to periplasm)
   Formate [extracellular space] <=> Formate [periplasm]
   Genes: ECOR38_cds_0011 or ECOR38_cds_0630 or ECOR38_cds_1663 or ECOR38_cds_1979 or ECOR38_cds_2391 or ECOR38_cds_2703 or ECOR38_cds_3482 or ECOR38_cds_3786

101. D-fructuronate transport via diffusion (extracellular)
   D-Fructuronate [extracellular space] <=> D-Fructuronate [periplasm]
   Genes: ECOR38_cds_0011 or ECOR38_cds_0630 or ECOR38_cds_1663 or ECOR38_cds_1979 or ECOR38_cds_2391 or ECOR38_cds_3482

102. D-fructose transport via diffusion (extracellular to periplasm)
   D-Fructose [extracellular space] <=> D-Fructose [periplasm]
   Genes: ECOR38_cds_0011 or ECOR38_cds_0630 or ECOR38_cds_1663 or ECOR38_cds_1979 or ECOR38_cds_2391 or ECOR38_cds_3482

103. L-fucose transport via diffusion (extracellular to periplasm)
   L-Fucose [extracellular space] <=> L-Fucose [periplasm]
   Genes: ECOR38_cds_0011 or ECOR38_cds_0630 or ECOR38_cds_1663 or ECOR38_cds_1979 or ECOR38_cds_2391 or ECOR38_cds_3482

104. Fumarate transport via diffusion (extracellular to periplasm)
   Fumarate [extracellular space] <=> Fumarate [periplasm]
   Genes: ECOR38_cds_0011 or ECOR38_cds_0630 or ECOR38_cds_1663 or ECOR38_cds_1979 or ECOR38_cds_2391 or ECOR38_cds_3482

105. Fusidic acid transport via diffusion (extracellular to periplasm)
   Fusidic acid [extracellular space] <=> Fusidic acid [periplasm]
   Genes: ECOR38_cds_0630 or ECOR38_cds_1663 or ECOR38_cds_1979 or ECOR38_cds_2391

106. D-glucose 1-phosphate transport via diffusion
   D-Glucose 1-phosphate [extracellular space] <=> D-Glucose 1-phosphate [periplasm]
   Genes: ECOR38_cds_0011 or ECOR38_cds_0630 or ECOR38_cds_1663 or ECOR38_cds_1979 or ECOR38_cds_2391 or ECOR38_cds_3482

107. Glycero-3-phosphocholine transport via diffusion (extracellular to periplasm)
   Sn-Glycero-3-phosphocholine [extracellular space] <=> Sn-Glycero-3-phosphocholine [periplasm]
   Genes: ECOR38_cds_0011 or ECOR38_cds_0630 or ECOR38_cds_1663 or ECOR38_cds_1979 or ECOR38_cds_2391 or ECOR38_cds_3482

108. Glycero-3-phosphoethanolamine transport via diffusion (extracellular to periplasm)
   Sn-Glycero-3-phosphoethanolamine [extracellular space] <=> Sn-Glycero-3-phosphoethanolamine [periplasm]
   Genes: ECOR38_cds_0011 or ECOR38_cds_0630 or ECOR38_cds_1663 or ECOR38_cds_1979 or ECOR38_cds_2391 or ECOR38_cds_3482

109. Glycerophoglycerol transport via diffusion (extracellular to periplasm)
   Glycerophosphoglycerol [extracellular space] <=> Glycerophosphoglycerol [periplasm]
   Genes: ECOR38_cds_0011 or ECOR38_cds_0630 or ECOR38_cds_1663 or ECOR38_cds_1979 or ECOR38_cds_2391 or ECOR38_cds_3482

110. Glycero-3-phospho-1-inositol transport via diffusion (extracellular to periplasm)
   Sn-Glycero-3-phospho-1-inositol [extracellular space] <=> Sn-Glycero-3-phospho-1-inositol [periplasm]
   Genes: ECOR38_cds_0011 or ECOR38_cds_0630 or ECOR38_cds_1663 or ECOR38_cds_1979 or ECOR38_cds_2391 or ECOR38_cds_3482

111. Glycerophosphserine transport via diffusion (extracellular to periplasm)
   Glycerophosphoserine [extracellular space] <=> Glycerophosphoserine [periplasm]
   Genes: ECOR38_cds_0011 or ECOR38_cds_0630 or ECOR38_cds_1663 or ECOR38_cds_1979 or ECOR38_cds_2391 or ECOR38_cds_3482

112. Glucose 6-phosphate transport via diffusion (extracellular to periplasm)
   D-Glucose 6-phosphate [extracellular space] <=> D-Glucose 6-phosphate [periplasm]
   Genes: ECOR38_cds_0011 or ECOR38_cds_0630 or ECOR38_cds_1663 or ECOR38_cds_1979 or ECOR38_cds_2391 or ECOR38_cds_3482

113. D-galactose 1-phosphate transport via diffusion (extracellular to periplasm)
   Alpha-D-Galactose 1-phosphate [extracellular space] <=> Alpha-D-Galactose 1-phosphate [periplasm]
   Genes: ECOR38_cds_0011 or ECOR38_cds_0630 or ECOR38_cds_1663 or ECOR38_cds_1979 or ECOR38_cds_2391 or ECOR38_cds_3482

114. D Galactosamine transport transport via diffusion extracellular to periplasm
   D Galactosamine C6H13NO5 [extracellular space] <=> D Galactosamine C6H13NO5 [periplasm]
   Genes: ECOR38_cds_0630 or ECOR38_cds_1663 or ECOR38_cds_1979 or ECOR38_cds_2391

115. Beta D-galactose transport via diffusion (extracellular to periplasm)
   Beta D-Galactose [extracellular space] <=> Beta D-Galactose [periplasm]
   Genes: ECOR38_cds_0011 or ECOR38_cds_0630 or ECOR38_cds_1663 or ECOR38_cds_1979 or ECOR38_cds_2391 or ECOR38_cds_3482

116. L-galactonate transport via diffusion (extracellular to periplasm)
   L-Galactonate [extracellular space] <=> L-Galactonate [periplasm]
   Genes: ECOR38_cds_0011 or ECOR38_cds_0630 or ECOR38_cds_1663 or ECOR38_cds_1979 or ECOR38_cds_2391 or ECOR38_cds_3482

117. D-galactonate transport via diffusion (extracellular to periplasm)
   D-Galactonate [extracellular space] <=> D-Galactonate [periplasm]
   Genes: ECOR38_cds_0011 or ECOR38_cds_0630 or ECOR38_cds_1663 or ECOR38_cds_1979 or ECOR38_cds_2391 or ECOR38_cds_3482

118. D-galactarte transport via diffusion (extracellular to periplasm)
   D-Galactarate [extracellular space] <=> D-Galactarate [periplasm]
   Genes: ECOR38_cds_0011 or ECOR38_cds_0630 or ECOR38_cds_1663 or ECOR38_cds_1979 or ECOR38_cds_2391 or ECOR38_cds_3482

119. Galactitol transport via diffusion (extracellular to periplasm)
   Galactitol [extracellular space] <=> Galactitol [periplasm]
   Genes: ECOR38_cds_0011 or ECOR38_cds_0630 or ECOR38_cds_1663 or ECOR38_cds_1979 or ECOR38_cds_2391 or ECOR38_cds_3482

120. D-galacturonate transport via diffusion (extracellular to periplasm)
   D-Galacturonate [extracellular space] <=> D-Galacturonate [periplasm]
   Genes: ECOR38_cds_0011 or ECOR38_cds_0630 or ECOR38_cds_1663 or ECOR38_cds_1979 or ECOR38_cds_2391 or ECOR38_cds_2703 or ECOR38_cds_3482 or ECOR38_cds_3786

121. D-galactose transport via diffusion (extracellular to periplasm)
   D-Galactose [extracellular space] <=> D-Galactose [periplasm]
   Genes: ECOR38_cds_0011 or ECOR38_cds_0630 or ECOR38_cds_1663 or ECOR38_cds_1979 or ECOR38_cds_2391 or ECOR38_cds_3482

122. D-glucosamine 6-phosphate transport via diffusion (extracellular to periplasm)
   D-Glucosamine 6-phosphate [extracellular space] <=> D-Glucosamine 6-phosphate [periplasm]
   Genes: ECOR38_cds_0011 or ECOR38_cds_0630 or ECOR38_cds_1663 or ECOR38_cds_1979 or ECOR38_cds_2391 or ECOR38_cds_3482

123. D-glucosamine transport via diffusion (extracellular to periplasm)
   D-Glucosamine [extracellular space] <=> D-Glucosamine [periplasm]
   Genes: ECOR38_cds_0011 or ECOR38_cds_0630 or ECOR38_cds_1663 or ECOR38_cds_1979 or ECOR38_cds_2391 or ECOR38_cds_3482

124. Gamma-butyrobetaine transport via diffusion (extracellular to periplasm)
   Gamma-butyrobetaine [extracellular space] <=> Gamma-butyrobetaine [periplasm]
   Genes: ECOR38_cds_0011 or ECOR38_cds_0630 or ECOR38_cds_1663 or ECOR38_cds_1979 or ECOR38_cds_2391 or ECOR38_cds_3482

125. GDP transport via diffusion (extracellular to periplasm)
   GDP [extracellular space] <=> GDP [periplasm]
   Genes: ECOR38_cds_0011 or ECOR38_cds_0630 or ECOR38_cds_1663 or ECOR38_cds_1979 or ECOR38_cds_2391 or ECOR38_cds_3482

126. D-gluconate transport via diffusion (extracellular to periplasm)
   D-Gluconate [extracellular space] <=> D-Gluconate [periplasm]
   Genes: ECOR38_cds_0011 or ECOR38_cds_0630 or ECOR38_cds_1663 or ECOR38_cds_1979 or ECOR38_cds_2391 or ECOR38_cds_3482

127. D-glucarate transport via diffusion (extracellular to periplasm)
   D-Glucarate [extracellular space] <=> D-Glucarate [periplasm]
   Genes: ECOR38_cds_0011 or ECOR38_cds_0630 or ECOR38_cds_1663 or ECOR38_cds_1979 or ECOR38_cds_2391 or ECOR38_cds_3482

128. D-glucuronate 1-phosphate transport via diffusion (extracellular to periplasm)
   D-Glucuronate 1-phosphate [extracellular space] <=> D-Glucuronate 1-phosphate [periplasm]
   Genes: ECOR38_cds_0011 or ECOR38_cds_0630 or ECOR38_cds_1663 or ECOR38_cds_1979 or ECOR38_cds_2391 or ECOR38_cds_3482

129. D-glucuronat transport via diffusion (extracellular to periplasm)
   D-Glucuronate [extracellular space] <=> D-Glucuronate [periplasm]
   Genes: ECOR38_cds_0011 or ECOR38_cds_0630 or ECOR38_cds_1663 or ECOR38_cds_1979 or ECOR38_cds_2391 or ECOR38_cds_2703 or ECOR38_cds_3482 or ECOR38_cds_3786

130. Glucose transport via diffusion (extracellular to periplasm)
   D-Glucose [extracellular space] <=> D-Glucose [periplasm]
   Genes: ECOR38_cds_0630 or ECOR38_cds_1663 or ECOR38_cds_1979 or ECOR38_cds_2391

131. L-glutamine transport via diffusion (extracellular to periplasm)
   L-Glutamine [extracellular space] <=> L-Glutamine [periplasm]
   Genes: ECOR38_cds_0011 or ECOR38_cds_0630 or ECOR38_cds_1663 or ECOR38_cds_1979 or ECOR38_cds_2391 or ECOR38_cds_3482

132. L-glutamate transport via diffusion (extracellular to periplasm)
   L-Glutamate [extracellular space] <=> L-Glutamate [periplasm]
   Genes: ECOR38_cds_0011 or ECOR38_cds_0630 or ECOR38_cds_1663 or ECOR38_cds_1979 or ECOR38_cds_2391 or ECOR38_cds_3482

133. Glyceraldehyde transport via diffusion (extracellular to periplasm)
   D-Glyceraldehyde [extracellular space] <=> D-Glyceraldehyde [periplasm]
   Genes: ECOR38_cds_0011 or ECOR38_cds_0630 or ECOR38_cds_1663 or ECOR38_cds_1979 or ECOR38_cds_2391 or ECOR38_cds_3482

134. Glycine betaine transport via diffusion (extracellular to periplasm)
   Glycine betaine [extracellular space] <=> Glycine betaine [periplasm]
   Genes: ECOR38_cds_0011 or ECOR38_cds_0630 or ECOR38_cds_1663 or ECOR38_cds_1979 or ECOR38_cds_2391 or ECOR38_cds_3482

135. Glycerol-2-phosphate transport via diffusion (extracellular to periplasm)
   Glycerol 2-phosphate [extracellular space] <=> Glycerol 2-phosphate [periplasm]
   Genes: ECOR38_cds_0011 or ECOR38_cds_0630 or ECOR38_cds_1663 or ECOR38_cds_1979 or ECOR38_cds_2391 or ECOR38_cds_3482

Subsystem: Transport, Outer Membrane Porin